A KEGG organism pathway
Organism: Helicobacter pylori OK113 (Prokaryotes > Bacteria > Campylobacterota > Helicobacter)
Projected from a reference pathway through KEGG orthologs, so not all of it need apply to this organism.

[Reactions]
3-Hydroxyanthranilate => Cinnavalininate. 2 3-Hydroxyanthranilate + 4 Oxygen <=> Cinnavalininate + 2 Superoxide + 2 Hydrogen peroxide + 2 H+ (R02670, EC 1.11.1.6). Catalysed by catalase: HPOK113_0469, katA (HPOK113_0884).
(Indol-3-yl)acetamide => Indole-3-acetate. (Indol-3-yl)acetamide + H2O <=> Indole-3-acetate + Ammonia (R03096, EC 3.5.1.4). Catalysed by amidase: amiE (HPOK113_0303).
Acetoacetyl-CoA => Acetyl-CoA. 2 Acetyl-CoA <=> CoA + Acetoacetyl-CoA (R00238, EC 2.3.1.9). Catalysed by acetyl-CoA C-acetyltransferase: thl (HPOK113_0702).

This pathway is Tryptophan metabolism - Helicobacter pylori OK113.
KEGG pathway hpyo00380
Class: Metabolism > Amino acid metabolism
